A KEGG organism pathway
Organism: Escherichia coli O45:K1:H7 S88 (ExPEC) (Prokaryotes > Bacteria > Enterobacteria > Escherichia)
Derived from the reference map by orthology, which does not show that the pathway is active here.

## Reaction sequence 1
1) Phosphoenolpyruvate + D-Erythrose 4-phosphate => 2-Dehydro-3-deoxy-D-arabino-heptonate 7-phosphate. Phosphoenolpyruvate + D-Erythrose 4-phosphate + H2O <=> 2-Dehydro-3-deoxy-D-arabino-heptonate 7-phosphate + Orthophosphate (R01826, EC 2.5.1.54). Catalysed by 3-deoxy-7-phosphoheptulonate synthase: aroG (ECS88_0770), aroH (ECS88_1755), aroF (ECS88_2787), ECS88_p0123.
2) 2-Dehydro-3-deoxy-D-arabino-heptonate 7-phosphate => 3-Dehydroquinate. 2-Dehydro-3-deoxy-D-arabino-heptonate 7-phosphate <=> 3-Dehydroquinate + Orthophosphate (R03083, EC 4.2.3.4). Catalysed by 3-dehydroquinate synthase: aroB (ECS88_3774).
3) 3-Dehydroquinate <=> 3-Dehydroshikimate. 3-Dehydroquinate <=> 3-Dehydroshikimate + H2O (R03084, EC 4.2.1.10). Catalysed by 3-dehydroquinate dehydratase I: aroD (ECS88_1743).
4) 3-Dehydroshikimate <=> Shikimate. Shikimate + NADP+ <=> 3-Dehydroshikimate + NADPH + H+ (R02413, EC 1.1.1.25, 1.1.1.282). Catalysed by shikimate dehydrogenase: aroE (ECS88_3669); quinate/shikimate dehydrogenase: ydiB (ECS88_1742).
5) Shikimate => Shikimate 3-phosphate. ATP + Shikimate <=> ADP + Shikimate 3-phosphate (R02412, EC 2.7.1.71). Catalysed by shikimate kinase: aroL (ECS88_0383), aroK (ECS88_3775).
6) Shikimate 3-phosphate <=> 5-O-(1-Carboxyvinyl)-3-phosphoshikimate. Phosphoenolpyruvate + Shikimate 3-phosphate <=> Orthophosphate + 5-O-(1-Carboxyvinyl)-3-phosphoshikimate (R03460, EC 2.5.1.19). Catalysed by 3-phosphoshikimate 1-carboxyvinyltransferase: aroA (ECS88_0936).
7) 5-O-(1-Carboxyvinyl)-3-phosphoshikimate => Chorismate. 5-O-(1-Carboxyvinyl)-3-phosphoshikimate <=> Chorismate + Orthophosphate (R01714, EC 4.2.3.5). Catalysed by chorismate synthase: aroC (ECS88_2477).

## Reaction sequence 2
1) Chorismate => Anthranilate. Chorismate + Ammonia <=> Anthranilate + Pyruvate + H2O (R00985, EC 4.1.3.27). Catalysed by anthranilate synthase component I: trpE (ECS88_1399); anthranilate synthase/phosphoribosyltransferase: trpD (ECS88_1398). Alternatively: Chorismate + L-Glutamine <=> Anthranilate + Pyruvate + L-Glutamate (R00986, EC 4.1.3.27). Catalysed by anthranilate synthase component I: trpE; anthranilate synthase/phosphoribosyltransferase: trpD.
2) Anthranilate <=> N-(5-Phospho-D-ribosyl)anthranilate. N-(5-Phospho-D-ribosyl)anthranilate + Diphosphate <=> Anthranilate + 5-Phospho-alpha-D-ribose 1-diphosphate (R01073, EC 2.4.2.18). Catalysed by anthranilate synthase/phosphoribosyltransferase: trpD.
3) N-(5-Phospho-D-ribosyl)anthranilate <=> 1-(2-Carboxyphenylamino)-1-deoxy-D-ribulose 5-phosphate (R03509, EC 5.3.1.24). Catalysed by indole-3-glycerol phosphate synthase / phosphoribosylanthranilate isomerase: trpC (ECS88_1397).
4) 1-(2-Carboxyphenylamino)-1-deoxy-D-ribulose 5-phosphate <=> Indoleglycerol phosphate. 1-(2-Carboxyphenylamino)-1-deoxy-D-ribulose 5-phosphate <=> Indoleglycerol phosphate + CO2 + H2O (R03508, EC 4.1.1.48). Catalysed by indole-3-glycerol phosphate synthase / phosphoribosylanthranilate isomerase: trpC.
5) Indoleglycerol phosphate <=> L-Tryptophan. L-Serine + Indoleglycerol phosphate <=> L-Tryptophan + D-Glyceraldehyde 3-phosphate + H2O (R02722, EC 4.2.1.20). Catalysed by tryptophan synthase alpha chain: trpA (ECS88_1395); tryptophan synthase beta chain: trpB (ECS88_1396).

## Reaction sequence 3
1) Chorismate <=> Prephenate (R01715, EC 5.4.99.5). Catalysed by chorismate mutase / prephenate dehydratase: pheA (ECS88_2785); chorismate mutase / prephenate dehydrogenase: tyrA (ECS88_2786).
2) Prephenate => Phenylpyruvate. Prephenate <=> Phenylpyruvate + H2O + CO2 (R01373, EC 4.2.1.51). Catalysed by chorismate mutase / prephenate dehydratase: pheA.
3) Phenylpyruvate <=> L-Phenylalanine. L-Phenylalanine + 2-Oxoglutarate <=> Phenylpyruvate + L-Glutamate (R00694, EC 2.6.1.1, 2.6.1.57, 2.6.1.9). Catalysed by aspartate aminotransferase: aspC (ECS88_0956); histidinol-phosphate aminotransferase: hisC (ECS88_2120); aromatic-amino-acid transaminase: tyrB (ECS88_4533).

## Reaction sequence 4
1) Chorismate <=> Prephenate. Reaction R01715 (pheA, tyrA), as in step 1 of reaction sequence 3.
2) Prephenate <=> 3-(4-Hydroxyphenyl)pyruvate. Prephenate + NAD+ <=> 3-(4-Hydroxyphenyl)pyruvate + CO2 + NADH + H+ (R01728, EC 1.3.1.12). Catalysed by chorismate mutase / prephenate dehydrogenase: tyrA.
3) 3-(4-Hydroxyphenyl)pyruvate <=> L-Tyrosine. L-Tyrosine + 2-Oxoglutarate <=> 3-(4-Hydroxyphenyl)pyruvate + L-Glutamate (R00734, EC 2.6.1.1, 2.6.1.57, 2.6.1.9). Catalysed by aspartate aminotransferase: aspC; histidinol-phosphate aminotransferase: hisC; aromatic-amino-acid transaminase: tyrB.

## Further reactions
  Prephenate => L-Arogenate. Oxaloacetate + L-Arogenate <=> L-Aspartate + Prephenate (R01731, EC 2.6.1.57). Catalysed by aromatic-amino-acid transaminase: tyrB.
  L-Arogenate => L-Phenylalanine. L-Arogenate <=> L-Phenylalanine + H2O + CO2 (R00691, EC 4.2.1.51). Catalysed by chorismate mutase / prephenate dehydratase: pheA.
  Shikimate <=> 3-Dehydroshikimate. Shikimate + NAD+ <=> 3-Dehydroshikimate + NADH + H+ (R06847, EC 1.1.1.282). Catalysed by quinate/shikimate dehydrogenase: ydiB.
  Indoleglycerol phosphate <=> Indole. Indoleglycerol phosphate <=> Indole + D-Glyceraldehyde 3-phosphate (R02340, EC 4.2.1.20). Catalysed by tryptophan synthase alpha chain: trpA; tryptophan synthase beta chain: trpB.
  Indole => L-Tryptophan. L-Serine + Indole <=> L-Tryptophan + H2O (R00674, EC 4.2.1.20). Catalysed by tryptophan synthase alpha chain: trpA; tryptophan synthase beta chain: trpB.
  Quinate <=> 3-Dehydroquinate. Quinate + NAD+ <=> 3-Dehydroquinate + NADH + H+ (R01872, EC 1.1.1.282). Catalysed by quinate/shikimate dehydrogenase: ydiB.
  Quinate <=> 3-Dehydroquinate. Quinate + NADP+ <=> 3-Dehydroquinate + NADPH + H+ (R06846, EC 1.1.1.282). Catalysed by quinate/shikimate dehydrogenase: ydiB.

## Compounds on the reference map, across all species
Phosphoenolpyruvate; L-Tryptophan; L-Phenylalanine; L-Tyrosine; Anthranilate; 5-Phospho-alpha-D-ribose 1-diphosphate; Phenylpyruvate; 3,4-Dihydroxybenzoate; Chorismate; Prephenate; D-Erythrose 4-phosphate; Quinate; D-Fructose 1,6-bisphosphate; L-Aspartate 4-semialdehyde; Indole; Shikimate; 3-Hydroxybenzoate; L-Arogenate; 3-Dehydroquinate; D-Fructose 1-phosphate; 3-(4-Hydroxyphenyl)pyruvate; 5-O-(1-Carboxyvinyl)-3-phosphoshikimate; 1-(2-Carboxyphenylamino)-1-deoxy-D-ribulose 5-phosphate; 3-Dehydroshikimate; Shikimate 3-phosphate; Indoleglycerol phosphate; N-(5-Phospho-D-ribosyl)anthranilate; 2-Dehydro-3-deoxy-D-arabino-heptonate 7-phosphate; 6-Deoxy-5-ketofructose 1-phosphate; 2-Amino-3,7-dideoxy-D-threo-hept-6-ulosonic acid; L-Homophenylalanine; 2-Oxo-4-phenylbutyric acid; 2-Benzylmalic acid; 3-Benzylmalic acid; (4R,5R)-4,5-Dihydroxycyclohexa-1(6),2-diene-1-carboxylate

Name of this pathway: Phenylalanine, tyrosine and tryptophan biosynthesis - Escherichia coli O45:K1:H7 S88 (ExPEC)
KEGG pathway ecz00400
Class: Metabolism > Amino acid metabolism

## Modules complete in this genome
  Shikimate pathway, phosphoenolpyruvate + erythrose-4P => chorismate (M00022)
  Tryptophan biosynthesis, chorismate => tryptophan (M00023)
  Phenylalanine biosynthesis, chorismate => phenylpyruvate => phenylalanine (M00024)
  Tyrosine biosynthesis, chorismate => HPP => tyrosine (M00025)

## Related pathways
  Glycolysis / Gluconeogenesis; Pentose phosphate pathway; Ubiquinone and other terpenoid-quinone biosynthesis; Tyrosine metabolism; Phenylalanine metabolism; Benzoate degradation; Tryptophan metabolism; Carbon fixation by Calvin cycle; Folate biosynthesis; Biosynthesis of siderophore group nonribosomal peptides
